chitin derivatives degradation in an organism or community that the file does not name
Subsystem of GCA_002925905.1 (dienerlab/2026_strain_course), a genome-scale metabolic model of an organism or community that the file does not name. It holds 7 reactions and 7 genes.

1. ATP:N-acetyl-D-glucosamine 6-phosphotransferase (rxn00892_c0), EC 2.7.1.59
   N-Acetyl-D-glucosamine + ATP → H+ + ADP + N-Acetyl-D-glucosamine 6-phosphate  (cytosol)
   Genes: PRDB01000010_1_30 or PRDB01000020_1_127

2. N-Acetyl-D-glucosamine-6-phosphate amidohydrolase (rxn01484_c0), EC 3.5.1.25
   H2O + N-Acetyl-D-glucosamine 6-phosphate → Acetate + D-Glucosamine phosphate  (cytosol)
   Genes: PRDB01000004_1_192 or PRDB01000008_1_75

3. N-Acetyl-D-galactosamine 6-phosphate amidohydrolase (rxn03504_c0), EC 3.5.1.25
   H2O + N-Acetyl-D-galactosamine 6-phosphate ⇌ Acetate + D-Galactosamine 6-phosphate  (cytosol)
   Genes: PRDB01000004_1_192 or PRDB01000008_1_75

4. D-glucosamine-6-phosphate aminohydrolase (ketol isomerizing) (rxn00552_c0), EC 3.5.99.6
   H2O + D-Glucosamine phosphate → NH3 + D-fructose-6-phosphate  (cytosol)
   Genes: PRDB01000004_1_193 or PRDB01000008_1_74

5. D-glucosamine-6-phosphate aminohydrolase (ketol isomerizing) (rxn15061_c0), EC 3.5.99.6
   H2O + D-Glucosamine phosphate → NH3 + 6-O-phosphonato-beta-D-fructofuranose  (cytosol)
   Genes: PRDB01000004_1_193 or PRDB01000008_1_74

6. ATP:D-glucosamine 6-phosphotransferase (rxn01439_c0), EC 2.7.1.1, 2.7.1.2
   ATP + GLUM → H+ + ADP + D-Glucosamine phosphate  (cytosol)
   Genes: PRDB01000009_1_21

7. ATP:N-acetyl-D-glucosamine 6-phosphotransferase (rxn15155_c0), EC 2.7.1.59
   ATP + N-Acetyl-beta-D-glucosamine → H+ + ADP + N-Acetyl-D-glucosamine 6-phosphate  (cytosol)
   Genes: PRDB01000010_1_30 or PRDB01000020_1_127